NAD metabolism in Clostridium sporogenes ATCC 15579
Subsystem of AGORA2 Clostridium sporogenes ATCC 15579, a genome-scale metabolic model of Clostridium sporogenes ATCC 15579, version 2.01. It holds 15 reactions and 12 genes.

1. L-aspartate oxidase (ASPO1), EC 1.4.3.16
   L-aspartate + H2O + O2 => Hydrogen peroxide + Ammonium + Oxaloacetate  (cytosol)
   Genes: 6666666.58973.peg.3420
   MetaNetX MNXR81763

2. L-aspartate oxidase (ASPO6), EC 1.4.3.16
   L-aspartate + O2 => Hydrogen peroxide + H+ + Iminoaspartate  (cytosol)
   Genes: 471871.7.2116.peg
   MetaNetX MNXR81767

3. quinolinate synthase (QULNS), EC 4.1.99.-
   Dihydroxyacetone phosphate + Iminoaspartate => 2 H2O + phosphate + quinolinate(2-)  (cytosol)
   Genes: 471871.7.2115.peg
   MetaNetX MNXR84092

4. Nicotinate-Nucleotide Diphosphorylase (Carboxylating) (NNDPR), EC 2.4.2.19
   2 H+ + 5-Phospho-alpha-D-ribose 1-diphosphate + quinolinate(2-) => CO2 + Nicotinate D-ribonucleotide + Diphosphate  (cytosol)
   Genes: 471871.7.2117.peg
   Rhea 12736; KEGG R03348; MetaNetX MNXR101980

5. Nicotinate-Nucleotide Adenylyltransferase (NNATr), EC 2.7.7.1, 2.7.7.18
   ATP + H+ + Nicotinate D-ribonucleotide => Deamino-NAD+ + Diphosphate  (cytosol)
   Genes: 471871.7.654.peg
   Rhea 22863; KEGG R03005; MetaNetX MNXR101978

6. NAD synthase (nh3) (NADS1), EC 6.3.1.5, 6.3.5.1
   ATP + Deamino-NAD+ + Ammonium => AMP + H+ + NAD+ + Diphosphate  (cytosol)
   Genes: 471871.7.3156.peg
   Rhea 21191; KEGG R00189; MetaNetX MNXR101897

7. NAD Synthase (Glutamine-Hydrolysing) (NADS2), EC 6.3.5.1
   ATP + Deamino-NAD+ + L-glutamine + H2O => AMP + L-glutamate + H+ + NAD+ + Diphosphate  (cytosol)
   Genes: 6666666.58973.peg.1151
   Rhea 24387; KEGG R00257; MetaNetX MNXR97678

8. Nicotinate-nucleotide dimethylbenzimidazole phosphoribosyltransferase (NNDMBRT), EC 2.4.2.21
   5,6-Dimethylbenzimidazole + Nicotinate D-ribonucleotide => N1-(5-Phospho-alpha-D-ribosyl)-5,6-dimethylbenzimidazole + H+ + Nicotinate  (cytosol)
   MetaNetX MNXR3837

9. NAPRTase (NAPRT), EC 2.4.2.11
   H+ + Nicotinate + 5-Phospho-alpha-D-ribose 1-diphosphate => Nicotinate D-ribonucleotide + Diphosphate  (cytosol)
   Genes: 6666666.58973.peg.3458
   MetaNetX MNXR101910

10. nucleotide phosphatase (NP1_r), EC 2.4.2.1
   H+ + Nicotinate + alpha-D-Ribose 1-phosphate <=> Nicotinate D-ribonucleoside + phosphate  (cytosol)
   Genes: 6666666.58973.peg.3050
   MetaNetX MNXR3856

11. L-aspartate oxidase (ASPO7), EC 1.4.3.16
   L-aspartate + FMN => Reduced FMN + H+ + Iminoaspartate  (cytosol)
   Genes: 6666666.58973.peg.2116

12. NAD Kinase (NADK), EC 2.7.1.23
   ATP + NAD+ => ADP + H+ + NADP+  (cytosol)
   Genes: 6666666.58973.peg.3033
   Rhea 18632; KEGG R00104; MetaNetX MNXR101882

13. NAD kinase (dTTP) (NADK2), EC 2.7.1.23
   dTTP + NAD+ => dTDP + H+ + NADP+  (cytosol)
   Genes: 6666666.58973.peg.3033
   MetaNetX MNXR94325

14. Purine-Nucleoside Phosphorylase (PNP), EC 2.4.2.-, 2.4.2.1
   phosphate + N-Ribosylnicotinamide <=> H+ + Nicotinamide + alpha-D-Ribose 1-phosphate  (cytosol)
   Genes: 6666666.58973.peg.3050
   KEGG R02294; MetaNetX MNXR103048

15. nicotinamidase (NNAM), EC 3.5.1.19
   H2O + Nicotinamide => Nicotinate + Ammonium  (cytosol)
   Genes: 6666666.58973.peg.3779
   MetaNetX MNXR83458

Genes: 6666666.58973.peg.3420, 471871.7.2116.peg, 6666666.58973.peg.2116, 6666666.58973.peg.3033, 471871.7.3156.peg, 6666666.58973.peg.1151, 6666666.58973.peg.3458, 6666666.58973.peg.3779, 471871.7.654.peg, 471871.7.2117.peg, 6666666.58973.peg.3050, 471871.7.2115.peg